Folate biosynthesis in Sodalis glossinidius (strain morsitans)
Subsystem of Path2Models BMID000000141253, a genome-scale metabolic model of Sodalis glossinidius (strain morsitans). It holds 25 reactions and 14 genes.
The model assigns no subsystems; reactions are grouped by the KEGG pathway of their KEGG reaction, so a group may be only a fragment of its pathway. Arrows are two-way because the pipeline did not curate directions.

- H(+) + NADH(2-) + folate <=> dihydrofolate(2-) + NAD(+) in the intracellular. dihydrofolate:NAD+ oxidoreductase (EC 1.5.1.3), encoded by SG0421. KEGG R02235.
- H(+) + NADH(2-) + dihydrofolate(2-) <=> (6S)-5,6,7,8-tetrahydrofolate + NAD(+) in the intracellular. 5,6,7,8-tetrahydrofolate:NAD+ oxidoreductase (EC 1.5.1.3), encoded by SG0421. KEGG R00936.
- 2 H(+) + 2 NADH(2-) + folate <=> (6S)-5,6,7,8-tetrahydrofolate + 2 NAD(+) in the intracellular. 5,6,7,8-tetrahydrofolate:NAD+ oxidoreductase (EC 1.5.1.3), encoded by SG0421. KEGG R00937.
- H(+) + dihydrofolate(2-) + NADPH <=> NADP(+) + (6S)-5,6,7,8-tetrahydrofolate in the intracellular. 5,6,7,8-tetrahydrofolate:NADP+ oxidoreductase (EC 1.5.1.3), encoded by SG0421. KEGG R00939.
- H(+) + NADPH + folate <=> dihydrofolate(2-) + NADP(+) in the intracellular. dihydrofolate:NADP+ oxidoreductase (EC 1.5.1.3), encoded by SG0421. KEGG R02236.
- H(+) + dihydrofolate(2-) + ADP + phosphate <=> ATP + L-glutamate + 7,8-dihydropteroate in the intracellular. 7,8-dihydropteroate:L-glutamate ligase (ADP-forming) (EC 6.3.2.12, 6.3.2.17), encoded by SG1616. KEGG R02237.
- 2-Amino-4-hydroxy-6-hydroxymethyl-7,8-dihydropteridine diphosphate + 4-aminobenzoate <=> diphosphate(3-) + 7,8-dihydropteroate in the intracellular. 2-amino-4-hydroxy-6-hydroxymethyl-7,8-dihydropteridine-diphosphate:4-aminobenzoate 2-amino-4-hydroxydihydropteridine-6-methenyltransferase (EC 2.5.1.15), encoded by SG0372. KEGG R03067.
- H2O + 7,8-dihydropteroate <=> 4-aminobenzoate + 2-amino-6-(hydroxymethyl)-7,8-dihydropteridin-4-ol in the intracellular. 2-amino-4-hydroxy-6-hydroxymethyl-7,8-dihydropteridine:4-aminobenzoate 2-amino-4-hydroxydihydropteridine-6-methenyltransferase (EC 2.5.1.15), encoded by SG0372. KEGG R03066.
- H(+) + 2-Amino-4-hydroxy-6-hydroxymethyl-7,8-dihydropteridine diphosphate + AMP <=> ATP + 2-amino-6-(hydroxymethyl)-7,8-dihydropteridin-4-ol in the intracellular. ATP:2-amino-4-hydroxy-6-hydroxymethyl-7,8-dihydropteridine 6'-pyrophosphotransferase (EC 2.7.6.3), encoded by SG0489. KEGG R03503.
- 7,8-dihydroneopterin <=> glycolaldehyde + 2-amino-6-(hydroxymethyl)-7,8-dihydropteridin-4-ol in the intracellular. 2-amino-4-hydroxy-6-(D-erythro-1,2,3-trihydroxypropyl)-7,8-dihydropteridine glycolaldehyde-lyase (EC 4.1.2.25), encoded by SG0256. KEGG R03504.
- H(+) + pyruvate + 4-aminobenzoate <=> 4-amino-4-deoxychorismate(1-) in the intracellular. 4-amino-4-deoxychorismate pyruvate-lyase (EC 4.1.3.38), encoded by SG1063. KEGG R05553.
- chorismate(2-) + L-glutamine zwitterion <=> 4-amino-4-deoxychorismate(1-) + L-glutamate in the intracellular. chorismate:L-glutamine aminotransferase (EC 2.6.1.85), encoded by SG1329 or SG2302. KEGG R01716.
- Tetrahydrofolyl-[Glu](n) + ATP + L-glutamate <=> Tetrahydrofolyl-[Glu](n) + ADP + phosphate in the intracellular. Tetrahydrofolyl-[Glu](n):L-glutamate gamma-ligase (ADP-forming) (EC 6.3.2.17), encoded by SG1616. KEGG R04241.
- ATP + (6S)-5,6,7,8-tetrahydrofolate + L-glutamate <=> a tetrahydrofolate-glutamate + ADP + phosphate in the intracellular. Tetrahydrofolate:L-glutamate gamma-ligase (ADP-forming) (EC 6.3.2.17), encoded by SG1616. KEGG R00942.
- H2O + GTP <=> diphosphate(3-) + cyclic pyranopterin monophosphate hydrate in the intracellular. GTP 8,9-lyase (cyclic pyranopterin monophosphate-forming) (EC 4.1.99.18), encoded by SG0909. KEGG R09394.
- 2 H(+) + 2 NADPH + folate <=> 2 NADP(+) + (6S)-5,6,7,8-tetrahydrofolate in the intracellular. 5,6,7,8-tetrahydrofolate:NADP+ oxidoreductase (EC 1.5.1.3), encoded by SG0421. KEGG R00940.
- 3 H(+) + 7-cyano-7-deazaguanine + 2 NADPH <=> 7-ammoniomethyl-7-deazaguanine + 2 NADP(+) in the intracellular. 7-aminomethyl-7-carbaguanine:NADP+ oxidoreductase (EC 1.7.1.13), encoded by SG1950. KEGG R07605.
- H(+) + H2O + GTP <=> Formamidopyrimidine nucleoside triphosphate in the intracellular. GTP 8,9-hydrolase (EC 3.5.4.16), encoded by SG0957. KEGG R00428.
- H2O + Formamidopyrimidine nucleoside triphosphate <=> 2 H(+) + formate + triaminopyrimidine triphosphate in the intracellular. formamidopyrimidine nucleoside triphosphate amidohydrolase (EC 3.5.4.16), encoded by SG0957. KEGG R05046.
- H(+) + triaminopyrimidine triphosphate <=> 2,5-Diamino-6-(5'-triphosphoryl-3',4'-trihydroxy-2'-oxopentyl)- amino-4-oxopyrimidine in the intracellular. 2,5-Diaminopyrimidine nucleoside triphosphate mutase (EC 3.5.4.16), encoded by SG0957. KEGG R05048.
- H(+) + H2O + 7,8-dihydroneopterin 3'-triphosphate(4-) <=> 2,5-Diamino-6-(5'-triphosphoryl-3',4'-trihydroxy-2'-oxopentyl)- amino-4-oxopyrimidine in the intracellular. 2-Amino-4-hydroxy-6-(erythro-1,2,3-trihydroxypropyl) dihydropteridine triphosphate hydrolase (EC 3.5.4.16), encoded by SG0957. KEGG R04639.
- H(+) + H2O + 7-cyano-7-deazaguanine + ADP + phosphate <=> NH4(+) + ATP + 7-carboxy-7-deazaguanine in the intracellular. 7-carboxy-7-carbaguanine:ammonia ligase (ADP-forming) (EC 6.3.4.20), encoded by SG0676. KEGG R09978.
- H(+) + 6-carboxy-5,6,7,8-tetrahydropterin <=> NH4(+) + 7-carboxy-7-deazaguanine in the intracellular. 6-carboxy-5,6,7,8-tetrahydropterin ammonia-lyase (EC 4.3.99.3), encoded by SG0514. KEGG R10002.
- H(+) + triphosphate(4-) + 6-pyruvoyl-5,6,7,8-tetrahydropterin <=> H(+) + 7,8-dihydroneopterin 3'-triphosphate(4-) in the intracellular. 2-amino-4-hydroxy-6-(erythro-1,2,3-trihydroxypropyl) dihydropteridine triphosphate lyase (EC 4.2.3.12), encoded by SG0515. KEGG R04286.
- H(+) + H2O + 7,8-dihydroneopterin 3'-triphosphate(4-) <=> 2 H(+) + 6-carboxy-5,6,7,8-tetrahydropterin + triphosphate(4-) + acetaldehyde in the intracellular. 7,8-dihydroneopterin 3'-triphosphate acetaldehyde-lyase (6-carboxy-5,6,7,8-tetrahydropterin and triphosphate-forming) (EC 4.1.2.50), encoded by SG0515. KEGG R09959.

Genes: SG0421, SG1329, SG2302, SG1063, SG1616, SG0372, SG0489, SG0256, SG0957, SG0515, SG0909, SG0514, SG0676, SG1950